# Metabolic pathways - Exiguobacterium sp. N4-1P (part 1 of 3)
KEGG pathway exi01100
Organism: Exiguobacterium sp. N4-1P (Prokaryotes > Bacteria > Bacilli > Exiguobacterium)
The steps and any description are KEGG's general ones. This genome's genes are matched to them by orthology.
Only part of this genome's gene assignments is listed here.
Class: Pathway map

## Fatty acid biosynthesis, elongation (module M00083, complete in this genome)
1) Acetyl-[acyl-carrier protein] + Malonyl-[acyl-carrier protein] <=> Acetoacetyl-[acp]. Acetyl-[acyl-carrier protein] + Malonyl-[acyl-carrier protein] <=> Acetoacetyl-[acp] + CO2 + Acyl-carrier protein (R04355, EC 2.3.1.179). Catalysed by 3-oxoacyl-[acyl-carrier-protein] synthase II: fabF (A0126_10160).
2) Acetoacetyl-[acp] <=> (3R)-3-Hydroxybutanoyl-[acyl-carrier protein]. (3R)-3-Hydroxybutanoyl-[acyl-carrier protein] + NADP+ <=> Acetoacetyl-[acp] + NADPH + H+ (R04533, EC 1.1.1.100). Catalysed by 3-oxoacyl-[acyl-carrier protein] reductase: fabG (A0126_09405).
3) (3R)-3-Hydroxybutanoyl-[acyl-carrier protein] <=> But-2-enoyl-[acyl-carrier protein]. (3R)-3-Hydroxybutanoyl-[acyl-carrier protein] <=> But-2-enoyl-[acyl-carrier protein] + H2O (R04428, EC 4.2.1.59). Catalysed by 3-hydroxyacyl-[acyl-carrier-protein] dehydratase: fabZ (A0126_12945).
4) But-2-enoyl-[acyl-carrier protein] <=> Butyryl-[acp]. Reaction R04429 or R04430.
5) Butyryl-[acp] + Malonyl-[acyl-carrier protein] <=> 3-Oxohexanoyl-[acp]. Butyryl-[acp] + Malonyl-[acyl-carrier protein] <=> 3-Oxohexanoyl-[acp] + CO2 + Acyl-carrier protein (R04952, EC 2.3.1.179). Catalysed by 3-oxoacyl-[acyl-carrier-protein] synthase II: fabF.
6) 3-Oxohexanoyl-[acp] <=> (3R)-3-Hydroxyhexanoyl-[acyl-carrier protein]. (3R)-3-Hydroxyhexanoyl-[acyl-carrier protein] + NADP+ <=> 3-Oxohexanoyl-[acp] + NADPH + H+ (R04953, EC 1.1.1.100). Catalysed by 3-oxoacyl-[acyl-carrier protein] reductase: fabG.
7) (3R)-3-Hydroxyhexanoyl-[acyl-carrier protein] <=> trans-Hex-2-enoyl-[acp]. (3R)-3-Hydroxyhexanoyl-[acyl-carrier protein] <=> trans-Hex-2-enoyl-[acp] + H2O (R04954, EC 4.2.1.59). Catalysed by 3-hydroxyacyl-[acyl-carrier-protein] dehydratase: fabZ.
8) trans-Hex-2-enoyl-[acp] <=> Hexanoyl-[acp]. Reaction R04955 or R04956.
9) Hexanoyl-[acp] + Malonyl-[acyl-carrier protein] <=> 3-Oxooctanoyl-[acp]. Hexanoyl-[acp] + Malonyl-[acyl-carrier protein] <=> 3-Oxooctanoyl-[acp] + CO2 + Acyl-carrier protein (R04957, EC 2.3.1.179). Catalysed by 3-oxoacyl-[acyl-carrier-protein] synthase II: fabF.
10) 3-Oxooctanoyl-[acp] <=> (3R)-3-Hydroxyoctanoyl-[acyl-carrier protein]. (3R)-3-Hydroxyoctanoyl-[acyl-carrier protein] + NADP+ <=> 3-Oxooctanoyl-[acp] + NADPH + H+ (R04536, EC 1.1.1.100). Catalysed by 3-oxoacyl-[acyl-carrier protein] reductase: fabG.
11) (3R)-3-Hydroxyoctanoyl-[acyl-carrier protein] <=> trans-Oct-2-enoyl-[acp]. (3R)-3-Hydroxyoctanoyl-[acyl-carrier protein] <=> trans-Oct-2-enoyl-[acp] + H2O (R04537, EC 4.2.1.59). Catalysed by 3-hydroxyacyl-[acyl-carrier-protein] dehydratase: fabZ.
12) trans-Oct-2-enoyl-[acp] <=> Octanoyl-[acp]. Reaction R04958 or R04959.
13) Octanoyl-[acp] + Malonyl-[acyl-carrier protein] <=> 3-Oxodecanoyl-[acp]. Octanoyl-[acp] + Malonyl-[acyl-carrier protein] <=> 3-Oxodecanoyl-[acp] + CO2 + Acyl-carrier protein (R04960, EC 2.3.1.179). Catalysed by 3-oxoacyl-[acyl-carrier-protein] synthase II: fabF.
14) 3-Oxodecanoyl-[acp] <=> (3R)-3-Hydroxydecanoyl-[acyl-carrier protein]. (3R)-3-Hydroxydecanoyl-[acyl-carrier protein] + NADP+ <=> 3-Oxodecanoyl-[acp] + NADPH (R04534, EC 1.1.1.100). Catalysed by 3-oxoacyl-[acyl-carrier protein] reductase: fabG.
15) (3R)-3-Hydroxydecanoyl-[acyl-carrier protein] <=> trans-Dec-2-enoyl-[acp]. (3R)-3-Hydroxydecanoyl-[acyl-carrier protein] <=> trans-Dec-2-enoyl-[acp] + H2O (R04535, EC 4.2.1.59). Catalysed by 3-hydroxyacyl-[acyl-carrier-protein] dehydratase: fabZ.
16) trans-Dec-2-enoyl-[acp] <=> Decanoyl-[acp]. Reaction R04961 or R04962.
17) Decanoyl-[acp] + Malonyl-[acyl-carrier protein] <=> 3-Oxododecanoyl-[acp]. Decanoyl-[acp] + Malonyl-[acyl-carrier protein] <=> 3-Oxododecanoyl-[acp] + CO2 + Acyl-carrier protein (R04963, EC 2.3.1.179). Catalysed by 3-oxoacyl-[acyl-carrier-protein] synthase II: fabF.
18) 3-Oxododecanoyl-[acp] <=> (3R)-3-Hydroxydodecanoyl-[acyl-carrier protein]. (3R)-3-Hydroxydodecanoyl-[acyl-carrier protein] + NADP+ <=> 3-Oxododecanoyl-[acp] + NADPH + H+ (R04964, EC 1.1.1.100). Catalysed by 3-oxoacyl-[acyl-carrier protein] reductase: fabG.
19) (3R)-3-Hydroxydodecanoyl-[acyl-carrier protein] <=> trans-Dodec-2-enoyl-[acp]. (3R)-3-Hydroxydodecanoyl-[acyl-carrier protein] <=> trans-Dodec-2-enoyl-[acp] + H2O (R04965, EC 4.2.1.59). Catalysed by 3-hydroxyacyl-[acyl-carrier-protein] dehydratase: fabZ.
20) trans-Dodec-2-enoyl-[acp] <=> Dodecanoyl-[acyl-carrier protein]. Reaction R04724 or R04725.
21) Dodecanoyl-[acyl-carrier protein] + Malonyl-[acyl-carrier protein] <=> 3-Oxotetradecanoyl-[acp]. Dodecanoyl-[acyl-carrier protein] + Malonyl-[acyl-carrier protein] <=> 3-Oxotetradecanoyl-[acp] + CO2 + Acyl-carrier protein (R04726, EC 2.3.1.179). Catalysed by 3-oxoacyl-[acyl-carrier-protein] synthase II: fabF.
22) 3-Oxotetradecanoyl-[acp] <=> (3R)-3-Hydroxytetradecanoyl-[acyl-carrier protein]. (3R)-3-Hydroxytetradecanoyl-[acyl-carrier protein] + NADP+ <=> 3-Oxotetradecanoyl-[acp] + NADPH + H+ (R04566, EC 1.1.1.100). Catalysed by 3-oxoacyl-[acyl-carrier protein] reductase: fabG.
23) (3R)-3-Hydroxytetradecanoyl-[acyl-carrier protein] <=> trans-Tetradec-2-enoyl-[acp]. (3R)-3-Hydroxytetradecanoyl-[acyl-carrier protein] <=> trans-Tetradec-2-enoyl-[acp] + H2O (R04568, EC 4.2.1.59). Catalysed by 3-hydroxyacyl-[acyl-carrier-protein] dehydratase: fabZ.
24) trans-Tetradec-2-enoyl-[acp] <=> Tetradecanoyl-[acp]. Reaction R04966 or R04967.
25) Tetradecanoyl-[acp] + Malonyl-[acyl-carrier protein] <=> 3-Oxohexadecanoyl-[acp]. Tetradecanoyl-[acp] + Malonyl-[acyl-carrier protein] <=> 3-Oxohexadecanoyl-[acp] + CO2 + Acyl-carrier protein (R04968, EC 2.3.1.179). Catalysed by 3-oxoacyl-[acyl-carrier-protein] synthase II: fabF.
26) 3-Oxohexadecanoyl-[acp] <=> (3R)-3-Hydroxypalmitoyl-[acyl-carrier protein]. (3R)-3-Hydroxypalmitoyl-[acyl-carrier protein] + NADP+ <=> 3-Oxohexadecanoyl-[acp] + NADPH + H+ (R04543, EC 1.1.1.100). Catalysed by 3-oxoacyl-[acyl-carrier protein] reductase: fabG.
27) (3R)-3-Hydroxypalmitoyl-[acyl-carrier protein] <=> trans-Hexadec-2-enoyl-[acp]. (3R)-3-Hydroxypalmitoyl-[acyl-carrier protein] <=> trans-Hexadec-2-enoyl-[acp] + H2O (R04544, EC 4.2.1.59). Catalysed by 3-hydroxyacyl-[acyl-carrier-protein] dehydratase: fabZ.
28) trans-Hexadec-2-enoyl-[acp] <=> Hexadecanoyl-[acp]. Reaction R04969 or R04970.

## Citrate cycle, first carbon oxidation, oxaloacetate => 2-oxoglutarate (module M00010, complete in this genome)
1) Oxaloacetate + Acetyl-CoA <=> Citrate. Reaction R00351.
2) Citrate <=> Isocitrate. Citrate <=> cis-Aconitate + H2O (R01325, EC 4.2.1.3). Catalysed by aconitate hydratase A / 2-methylisocitrate dehydratase: acnA (A0126_05705). Then: Isocitrate <=> cis-Aconitate + H2O (R01900, EC 4.2.1.3). Catalysed by aconitate hydratase A / 2-methylisocitrate dehydratase: acnA. Alternatively: Citrate <=> Isocitrate (R01324, EC 4.2.1.3). Catalysed by aconitate hydratase A / 2-methylisocitrate dehydratase: acnA.
3) Isocitrate <=> 2-Oxoglutarate. Isocitrate + NADP+ <=> Oxalosuccinate + NADPH + H+ (R01899, EC 1.1.1.42). Catalysed by isocitrate dehydrogenase: A0126_10865. Then: Oxalosuccinate <=> 2-Oxoglutarate + CO2 (R00268, EC 1.1.1.42). Catalysed by isocitrate dehydrogenase: A0126_10865. Alternatively: Isocitrate + NADP+ <=> 2-Oxoglutarate + CO2 + NADPH + H+ (R00267, EC 1.1.1.42). Catalysed by isocitrate dehydrogenase: A0126_10865.

## Gluconeogenesis, oxaloacetate => fructose-6P (module M00003, complete in this genome)
1) Oxaloacetate <=> Phosphoenolpyruvate. ATP + Oxaloacetate <=> ADP + Phosphoenolpyruvate + CO2 (R00341, EC 4.1.1.49). Catalysed by phosphoenolpyruvate carboxykinase (ATP): pckA (A0126_11240).
2) Phosphoenolpyruvate <=> 2-Phospho-D-glycerate. Reaction R00658.
3) 2-Phospho-D-glycerate <=> 3-Phospho-D-glycerate (R01518, EC 5.4.2.12). Catalysed by 2,3-bisphosphoglycerate-independent phosphoglycerate mutase: A0126_11795.
4) 3-Phospho-D-glycerate <=> 3-Phospho-D-glyceroyl phosphate. ATP + 3-Phospho-D-glycerate <=> ADP + 3-Phospho-D-glyceroyl phosphate (R01512, EC 2.7.2.3). Catalysed by phosphoglycerate kinase: pgk (A0126_11805).
5) 3-Phospho-D-glyceroyl phosphate <=> D-Glyceraldehyde 3-phosphate. D-Glyceraldehyde 3-phosphate + Orthophosphate + NAD+ <=> 3-Phospho-D-glyceroyl phosphate + NADH + H+ (R01061, EC 1.2.1.12). Catalysed by glyceraldehyde 3-phosphate dehydrogenase (phosphorylating): gap (A0126_11810).
6) D-Glyceraldehyde 3-phosphate <=> Glycerone phosphate. Reaction R01015.
7) Glycerone phosphate + D-Glyceraldehyde 3-phosphate <=> D-Fructose 1,6-bisphosphate. D-Fructose 1,6-bisphosphate <=> Glycerone phosphate + D-Glyceraldehyde 3-phosphate (R01068, EC 4.1.2.13). Catalysed by fructose-bisphosphate aldolase, class II: fba (A0126_13305).
8) D-Fructose 1,6-bisphosphate <=> D-Fructose 6-phosphate. D-Fructose 1,6-bisphosphate + H2O <=> D-Fructose 6-phosphate + Orthophosphate (R00762, EC 3.1.3.11). Catalysed by fructose-1,6-bisphosphatase II: glpX (A0126_11440), glpX (A0126_13290).

## Glycolysis (Embden-Meyerhof pathway), glucose => pyruvate (module M00001, complete in this genome)
1) alpha-D-Glucose <=> alpha-D-Glucose 6-phosphate. Reaction R01786 or R02189 or R09085.
2) alpha-D-Glucose 6-phosphate <=> D-Fructose 6-phosphate. Reaction R13199.
3) D-Fructose 6-phosphate <=> D-Fructose 1,6-bisphosphate. ATP + D-Fructose 6-phosphate <=> ADP + D-Fructose 1,6-bisphosphate (R00756, EC 2.7.1.11). Catalysed by 6-phosphofructokinase 1: pfkA (A0126_10885).
4) D-Fructose 1,6-bisphosphate <=> Glycerone phosphate + D-Glyceraldehyde 3-phosphate. Reaction R01068 (fba), as in step 7 of module M00003.
5) Glycerone phosphate <=> D-Glyceraldehyde 3-phosphate. Reaction R01015.
6) D-Glyceraldehyde 3-phosphate <=> 3-Phospho-D-glyceroyl phosphate. Reaction R01061 (gap), as in step 5 of module M00003.
7) 3-Phospho-D-glyceroyl phosphate <=> 3-Phospho-D-glycerate. Reaction R01512 (pgk), as in step 4 of module M00003.
8) 3-Phospho-D-glycerate <=> 2-Phospho-D-glycerate. Reaction R01518 (A0126_11795), as in step 3 of module M00003.
9) 2-Phospho-D-glycerate <=> Phosphoenolpyruvate. Reaction R00658.
10) Phosphoenolpyruvate <=> Pyruvate. ATP + Pyruvate <=> ADP + Phosphoenolpyruvate (R00200, EC 2.7.1.40). Catalysed by pyruvate kinase: pyk (A0126_10880).

## Histidine biosynthesis, PRPP => histidine (module M00026, complete in this genome)
1) 5-Phospho-alpha-D-ribose 1-diphosphate <=> 1-(5-Phospho-D-ribosyl)-ATP. Reaction R01071.
2) 1-(5-Phospho-D-ribosyl)-ATP <=> Phosphoribosyl-AMP. 1-(5-Phospho-D-ribosyl)-ATP + H2O <=> Phosphoribosyl-AMP + Diphosphate (R04035, EC 3.6.1.31). Catalysed by phosphoribosyl-ATP pyrophosphohydrolase: hisE (A0126_11600).
3) Phosphoribosyl-AMP <=> 5-(5-Phospho-D-ribosylaminoformimino)-1-(5-phosphoribosyl)-imidazole-4-carboxamide. Reaction R04037.
4) 5-(5-Phospho-D-ribosylaminoformimino)-1-(5-phosphoribosyl)-imidazole-4-carboxamide <=> N-(5'-Phospho-D-1'-ribulosylformimino)-5-amino-1-(5''-phospho-D-ribosyl)-4-imidazolecarboxamide (R04640, EC 5.3.1.16). Catalysed by phosphoribosylformimino-5-aminoimidazole carboxamide ribotide isomerase: hisA (A0126_11615).
5) N-(5'-Phospho-D-1'-ribulosylformimino)-5-amino-1-(5''-phospho-D-ribosyl)-4-imidazolecarboxamide <=> D-erythro-1-(Imidazol-4-yl)glycerol 3-phosphate. N-(5'-Phospho-D-1'-ribulosylformimino)-5-amino-1-(5''-phospho-D-ribosyl)-4-imidazolecarboxamide + L-Glutamine <=> D-erythro-1-(Imidazol-4-yl)glycerol 3-phosphate + 1-(5'-Phosphoribosyl)-5-amino-4-imidazolecarboxamide + L-Glutamate (R04558, EC 4.3.2.10). Catalysed by imidazole glycerol-phosphate synthase subunit HisF: A0126_11610; imidazole glycerol-phosphate synthase subunit HisH: hisH (A0126_11620).
6) D-erythro-1-(Imidazol-4-yl)glycerol 3-phosphate <=> 3-(Imidazol-4-yl)-2-oxopropyl phosphate. Reaction R03457.
7) 3-(Imidazol-4-yl)-2-oxopropyl phosphate <=> L-Histidinol phosphate. Reaction R03243.
8) L-Histidinol phosphate <=> L-Histidinol. Reaction R03013.
9) L-Histidinol <=> L-Histidinal. L-Histidinol + NAD+ <=> L-Histidinal + NADH + H+ (R03012, EC 1.1.1.23). Catalysed by histidinol dehydrogenase: hisD (A0126_11635).
10) L-Histidinal <=> L-Histidine. L-Histidinal + H2O + NAD+ <=> L-Histidine + NADH + H+ (R01163, EC 1.1.1.23). Catalysed by histidinol dehydrogenase: hisD.

## Citrate cycle, second carbon oxidation, 2-oxoglutarate => oxaloacetate (module M00011, complete in this genome)
1) 2-Oxoglutarate + Enzyme N6-(lipoyl)lysine => [Dihydrolipoyllysine-residue succinyltransferase] S-succinyldihydrolipoyllysine. Reaction R00621 then R03316 or R01700.
2) [Dihydrolipoyllysine-residue succinyltransferase] S-succinyldihydrolipoyllysine => Succinyl-CoA + Enzyme N6-(dihydrolipoyl)lysine. Reaction R02570.
3) Enzyme N6-(dihydrolipoyl)lysine <=> Enzyme N6-(lipoyl)lysine. Reaction R07618.
* Alternative to steps 1-2: 2-Oxoglutarate <=> Succinyl-CoA. 2 Reduced ferredoxin + Succinyl-CoA + CO2 + 2 H+ <=> 2 Oxidized ferredoxin + 2-Oxoglutarate + CoA (R01197, EC 1.2.7.11, 1.2.7.3). Catalysed by 2-oxoglutarate/2-oxoacid ferredoxin oxidoreductase subunit beta: A0126_05200.
4) Succinyl-CoA <=> Succinate. Reaction R00405 or R00432 or R00727 or R10343.
5) Succinate <=> Fumarate. Quinone + Succinate <=> Hydroquinone + Fumarate (R02164, EC 1.3.5.1). Catalysed by succinate dehydrogenase flavoprotein subunit: A0126_10610; succinate dehydrogenase iron-sulfur subunit: A0126_10605.
6) Fumarate <=> (S)-Malate. (S)-Malate <=> Fumarate + H2O (R01082, EC 4.2.1.2). Catalysed by fumarate hydratase, class II: fumC (A0126_08575).
7) (S)-Malate <=> Oxaloacetate. (S)-Malate + NAD+ <=> Oxaloacetate + NADH + H+ (R00342, EC 1.1.1.37). Catalysed by malate dehydrogenase: mdh (A0126_10860). Alternatively: (S)-Malate + Quinone <=> Oxaloacetate + Hydroquinone (R00361, EC 1.1.5.4). Catalysed by malate dehydrogenase (quinone): mqo (A0126_14695).

## Pentose phosphate pathway, non-oxidative phase, fructose-6P => ribose-5P (module M00007, complete in this genome)
1) D-Fructose 6-phosphate + D-Glyceraldehyde 3-phosphate <=> D-Erythrose 4-phosphate + D-Xylulose 5-phosphate (R01067, EC 2.2.1.1). Catalysed by transketolase: tkt (A0126_05540).
2) D-Erythrose 4-phosphate + D-Fructose 6-phosphate <=> Sedoheptulose 7-phosphate + D-Glyceraldehyde 3-phosphate. Sedoheptulose 7-phosphate + D-Glyceraldehyde 3-phosphate <=> D-Erythrose 4-phosphate + D-Fructose 6-phosphate (R08575, EC 2.2.1.2). Catalysed by transaldolase: fsa (A0126_13300).
3) Sedoheptulose 7-phosphate + D-Glyceraldehyde 3-phosphate <=> D-Ribose 5-phosphate + D-Xylulose 5-phosphate (R01641, EC 2.2.1.1). Catalysed by transketolase: tkt.
4) D-Xylulose 5-phosphate <=> D-Ribulose 5-phosphate. D-Ribulose 5-phosphate <=> D-Xylulose 5-phosphate (R01529, EC 5.1.3.1). Catalysed by ribulose-phosphate 3-epimerase: A0126_09470.
5) D-Ribulose 5-phosphate <=> D-Ribose 5-phosphate. D-Ribose 5-phosphate <=> D-Ribulose 5-phosphate (R01056, EC 5.3.1.6). Catalysed by ribose 5-phosphate isomerase B: rpiB (A0126_13165).

## Shikimate pathway, phosphoenolpyruvate + erythrose-4P => chorismate (module M00022, complete in this genome)
1) Phosphoenolpyruvate + D-Erythrose 4-phosphate <=> 2-Dehydro-3-deoxy-D-arabino-heptonate 7-phosphate. Reaction R01826.
2) 2-Dehydro-3-deoxy-D-arabino-heptonate 7-phosphate <=> 3-Dehydroquinate. Reaction R03083.
3) 3-Dehydroquinate <=> 3-Dehydroshikimate. 3-Dehydroquinate <=> 3-Dehydroshikimate + H2O (R03084, EC 4.2.1.10). Catalysed by 3-dehydroquinate dehydratase II: aroQ (A0126_04550).
4) 3-Dehydroshikimate <=> Shikimate. Shikimate + NADP+ <=> 3-Dehydroshikimate + NADPH + H+ (R02413, EC 1.1.1.25). Catalysed by shikimate dehydrogenase: aroE (A0126_03850).
5) Shikimate <=> Shikimate 3-phosphate. Reaction R02412.
6) Shikimate 3-phosphate <=> 5-O-(1-Carboxyvinyl)-3-phosphoshikimate. Phosphoenolpyruvate + Shikimate 3-phosphate <=> Orthophosphate + 5-O-(1-Carboxyvinyl)-3-phosphoshikimate (R03460, EC 2.5.1.19). Catalysed by 3-phosphoshikimate 1-carboxyvinyltransferase: aroA (A0126_08825).
7) 5-O-(1-Carboxyvinyl)-3-phosphoshikimate <=> Chorismate. 5-O-(1-Carboxyvinyl)-3-phosphoshikimate <=> Chorismate + Orthophosphate (R01714, EC 4.2.3.5). Catalysed by chorismate synthase: A0126_08835.

## Formaldehyde assimilation, ribulose monophosphate pathway (module M00345, complete in this genome)
1) D-Ribulose 5-phosphate + Formaldehyde <=> D-arabino-Hex-3-ulose 6-phosphate (R05338, EC 4.1.2.43). Catalysed by 3-hexulose-6-phosphate synthase: hxlA (A0126_11665).
2) D-arabino-Hex-3-ulose 6-phosphate <=> D-Fructose 6-phosphate (R05339, EC 5.3.1.27). Catalysed by 6-phospho-3-hexuloisomerase: hxlB (A0126_11660).
3) D-Fructose 6-phosphate <=> D-Fructose 1,6-bisphosphate. Reaction R00756 (pfkA), as in step 3 of module M00001.
4) D-Fructose 1,6-bisphosphate <=> D-Glyceraldehyde 3-phosphate. Reaction R01068 (fba), as in step 7 of module M00003.

## UDP-MurNAc biosynthesis, Fru-6P => UDP-MurNAc (module M00995, complete in this genome)
1) D-Fructose 6-phosphate <=> D-Glucosamine 6-phosphate. L-Glutamine + D-Fructose 6-phosphate <=> L-Glutamate + D-Glucosamine 6-phosphate (R00768, EC 2.6.1.16). Catalysed by glutamine---fructose-6-phosphate transaminase (isomerizing): glmS (A0126_00790).
2) D-Glucosamine 6-phosphate <=> alpha-D-Glucosamine 1-phosphate. Reaction R02060.
3) alpha-D-Glucosamine 1-phosphate <=> N-Acetyl-alpha-D-glucosamine 1-phosphate. Acetyl-CoA + alpha-D-Glucosamine 1-phosphate <=> CoA + N-Acetyl-alpha-D-glucosamine 1-phosphate (R05332, EC 2.3.1.157). Catalysed by bifunctional UDP-N-acetylglucosamine pyrophosphorylase / glucosamine-1-phosphate N-acetyltransferase: glmU (A0126_00235), glmU (A0126_15795).
4) N-Acetyl-alpha-D-glucosamine 1-phosphate <=> UDP-N-acetyl-alpha-D-glucosamine. UTP + N-Acetyl-alpha-D-glucosamine 1-phosphate <=> Diphosphate + UDP-N-acetyl-alpha-D-glucosamine (R00416, EC 2.7.7.23). Catalysed by bifunctional UDP-N-acetylglucosamine pyrophosphorylase / glucosamine-1-phosphate N-acetyltransferase: glmU.
5) UDP-N-acetyl-alpha-D-glucosamine <=> UDP-N-acetyl-3-(1-carboxyvinyl)-D-glucosamine. Phosphoenolpyruvate + UDP-N-acetyl-alpha-D-glucosamine <=> UDP-N-acetyl-3-(1-carboxyvinyl)-D-glucosamine + Orthophosphate (R00660, EC 2.5.1.7). Catalysed by UDP-N-acetylglucosamine 1-carboxyvinyltransferase: murA (A0126_13060), murA (A0126_13295).
6) UDP-N-acetyl-3-(1-carboxyvinyl)-D-glucosamine <=> UDP-N-acetylmuramate. Reaction R03191 or R03192.

## Thiamine salvage pathway, HMP/HET => TMP (module M00899, complete in this genome)
1) 5-(2-Hydroxyethyl)-4-methylthiazole <=> 4-Methyl-5-(2-phosphooxyethyl)thiazole. Reaction R04448.
2) New starting compound: 4-Amino-5-hydroxymethyl-2-methylpyrimidine <=> 4-Amino-2-methyl-5-(phosphooxymethyl)pyrimidine. ATP + 4-Amino-5-hydroxymethyl-2-methylpyrimidine <=> ADP + 4-Amino-2-methyl-5-(phosphooxymethyl)pyrimidine (R03471, EC 2.7.1.49). Catalysed by hydroxymethylpyrimidine/phosphomethylpyrimidine kinase: thiD (A0126_02685).
3) 4-Amino-2-methyl-5-(phosphooxymethyl)pyrimidine <=> 4-Amino-5-hydroxymethyl-2-methylpyrimidine diphosphate. ATP + 4-Amino-2-methyl-5-(phosphooxymethyl)pyrimidine <=> ADP + 4-Amino-5-hydroxymethyl-2-methylpyrimidine diphosphate (R04509, EC 2.7.4.7). Catalysed by hydroxymethylpyrimidine/phosphomethylpyrimidine kinase: thiD.
4) 4-Amino-5-hydroxymethyl-2-methylpyrimidine diphosphate + 4-Methyl-5-(2-phosphooxyethyl)thiazole <=> Thiamin monophosphate. 4-Amino-5-hydroxymethyl-2-methylpyrimidine diphosphate + 4-Methyl-5-(2-phosphooxyethyl)thiazole <=> Diphosphate + Thiamin monophosphate (R03223, EC 2.5.1.3). Catalysed by thiamine-phosphate pyrophosphorylase: thiE (A0126_02695).

## Cysteine biosynthesis, serine => cysteine (module M00021, complete in this genome)
1) L-Serine <=> O-Acetyl-L-serine. L-Serine + Acetyl-CoA <=> O-Acetyl-L-serine + CoA (R00586, EC 2.3.1.30). Catalysed by serine O-acetyltransferase: cysE (A0126_00415), cysE (A0126_15975).
2) O-Acetyl-L-serine + Hydrogen sulfide <=> L-Cysteine. O-Acetyl-L-serine + Hydrogen sulfide <=> L-Cysteine + Acetate (R00897, EC 2.5.1.47). Catalysed by cysteine synthase: cysK (A0126_00320), cysK (A0126_15880).

## Pimeloyl-ACP biosynthesis, BioC-BioH pathway, malonyl-ACP => pimeloyl-ACP (module M00572, partly present)
1) Malonyl-[acyl-carrier protein] <=> Malonyl-[acp] methyl ester. Reaction R09543.
2) Malonyl-[acp] methyl ester <=> 3-Ketoglutaryl-[acp] methyl ester. Malonyl-[acp] methyl ester + Malonyl-[acyl-carrier protein] <=> 3-Ketoglutaryl-[acp] methyl ester + CO2 + Acyl-carrier protein (R10115, EC 2.3.1.179). Catalysed by 3-oxoacyl-[acyl-carrier-protein] synthase II: fabF.
3) 3-Ketoglutaryl-[acp] methyl ester <=> 3-Hydroxyglutaryl-[acp] methyl ester. 3-Ketoglutaryl-[acp] methyl ester + NADPH + H+ <=> 3-Hydroxyglutaryl-[acp] methyl ester + NADP+ (R10116, EC 1.1.1.100). Catalysed by 3-oxoacyl-[acyl-carrier protein] reductase: fabG.
4) 3-Hydroxyglutaryl-[acp] methyl ester <=> Enoylglutaryl-[acp] methyl ester. 3-Hydroxyglutaryl-[acp] methyl ester <=> Enoylglutaryl-[acp] methyl ester + H2O (R10117, EC 4.2.1.59). Catalysed by 3-hydroxyacyl-[acyl-carrier-protein] dehydratase: fabZ.
5) Enoylglutaryl-[acp] methyl ester <=> Glutaryl-[acp] methyl ester. Reaction R10118.
6) Glutaryl-[acp] methyl ester <=> 3-Ketopimeloyl-[acp] methyl ester. Glutaryl-[acp] methyl ester + Malonyl-[acyl-carrier protein] <=> 3-Ketopimeloyl-[acp] methyl ester + CO2 + Acyl-carrier protein (R10119, EC 2.3.1.179). Catalysed by 3-oxoacyl-[acyl-carrier-protein] synthase II: fabF.
7) 3-Ketopimeloyl-[acp] methyl ester <=> 3-Hydroxypimeloyl-[acp] methyl ester. 3-Ketopimeloyl-[acp] methyl ester + NADPH + H+ <=> 3-Hydroxypimeloyl-[acp] methyl ester + NADP+ (R10120, EC 1.1.1.100). Catalysed by 3-oxoacyl-[acyl-carrier protein] reductase: fabG.
8) 3-Hydroxypimeloyl-[acp] methyl ester <=> Enoylpimeloyl-[acp] methyl ester. 3-Hydroxypimeloyl-[acp] methyl ester <=> Enoylpimeloyl-[acp] methyl ester + H2O (R10121, EC 4.2.1.59). Catalysed by 3-hydroxyacyl-[acyl-carrier-protein] dehydratase: fabZ.
9) Enoylpimeloyl-[acp] methyl ester <=> Pimeloyl-[acyl-carrier protein] methyl ester. Reaction R10122.
10) Pimeloyl-[acyl-carrier protein] methyl ester <=> Pimeloyl-[acyl-carrier protein]. Reaction R09725.

## Urea cycle (module M00029, partly present)
1) Ammonia <=> Carbamoyl phosphate. Reaction R00149.
2) Carbamoyl phosphate + L-Ornithine <=> L-Citrulline. Carbamoyl phosphate + L-Ornithine <=> Orthophosphate + L-Citrulline (R01398, EC 2.1.3.3). Catalysed by ornithine carbamoyltransferase: argF (A0126_02845).
3) L-Citrulline + L-Aspartate <=> N-(L-Arginino)succinate. Reaction R01954.
4) N-(L-Arginino)succinate <=> L-Arginine + Fumarate. N-(L-Arginino)succinate <=> Fumarate + L-Arginine (R01086, EC 4.3.2.1). Catalysed by argininosuccinate lyase: argH (A0126_02410).
5) L-Arginine <=> L-Ornithine + Urea. L-Arginine + H2O <=> L-Ornithine + Urea (R00551, EC 3.5.3.1). Catalysed by arginase: rocF (A0126_00760).

## Serine biosynthesis, glycerate-3P => serine (module M00020, partly present)
1) 3-Phospho-D-glycerate <=> 3-Phosphonooxypyruvate. 3-Phospho-D-glycerate + NAD+ <=> 3-Phosphonooxypyruvate + NADH + H+ (R01513, EC 1.1.1.95). Catalysed by D-3-phosphoglycerate dehydrogenase / 2-oxoglutarate reductase: A0126_08265.
2) 3-Phosphonooxypyruvate <=> O-Phospho-L-serine. O-Phospho-L-serine + 2-Oxoglutarate <=> 3-Phosphonooxypyruvate + L-Glutamate (R04173, EC 2.6.1.52). Catalysed by phosphoserine aminotransferase: A0126_08260.
3) O-Phospho-L-serine <=> L-Serine. Reaction R00582.

## Lipoic acid biosynthesis, plants and bacteria, octanoyl-ACP => dihydrolipoyl-E2/H (module M00881, partly present)
1) Octanoyl-[acp] <=> [Lipoyl-carrier protein E2]-N6-octanoyl-L-lysine. Reaction R12427.
2) [Lipoyl-carrier protein E2]-N6-octanoyl-L-lysine <=> Enzyme N6-(dihydrolipoyl)lysine. [Lipoyl-carrier protein E2]-N6-octanoyl-L-lysine + [Fe-S] cluster scaffold protein carrying a [4Fe-4S]2+ cluster + 2 S-Adenosyl-L-methionine + 2 Reduced [2Fe-2S] ferredoxin + 8 H+ <=> Enzyme N6-(dihydrolipoyl)lysine + [Fe-S] cluster scaffold protein + 2 Hydrogen sulfide + 4 Fe2+ + 2 L-Methionine + 2 5'-Deoxyadenosine + 2 Oxidized [2Fe-2S] ferredoxin (R12423, EC 2.8.1.8). Catalysed by lipoyl synthase: lipA (A0126_11460).
3) From the substrate of step 1: Octanoyl-[acp] <=> [Glycine cleavage system H]-N6-octanoyl-L-lysine. Reaction R12428.
4) [Glycine cleavage system H]-N6-octanoyl-L-lysine <=> Dihydrolipoylprotein. [Glycine cleavage system H]-N6-octanoyl-L-lysine + [Fe-S] cluster scaffold protein carrying a [4Fe-4S]2+ cluster + 2 S-Adenosyl-L-methionine + 2 Reduced [2Fe-2S] ferredoxin + 8 H+ <=> Dihydrolipoylprotein + [Fe-S] cluster scaffold protein + 2 Hydrogen sulfide + 4 Fe2+ + 2 L-Methionine + 2 5'-Deoxyadenosine + 2 Oxidized [2Fe-2S] ferredoxin (R12424, EC 2.8.1.8). Catalysed by lipoyl synthase: lipA.

## UDP-GalNAcA biosynthesis, UDP-GlcNAc => UDP-GalNAcA (module M01036, partly present)
1) UDP-N-acetyl-alpha-D-glucosamine <=> UDP-N-acetyl-2-amino-2-deoxy-D-glucuronate. UDP-N-acetyl-alpha-D-glucosamine + 2 NAD+ + H2O <=> UDP-N-acetyl-2-amino-2-deoxy-D-glucuronate + 2 NADH + 2 H+ (R00421, EC 1.1.1.136). Catalysed by UDP-N-acetyl-D-glucosamine/UDP-N-acetyl-D-galactosamine dehydrogenase: A0126_12605.
2) UDP-N-acetyl-2-amino-2-deoxy-D-glucuronate <=> UDP-N-acetyl-D-galactosaminuronic acid. Reaction R08706.
3) From the substrate of step 1: UDP-N-acetyl-alpha-D-glucosamine <=> UDP-N-acetyl-D-galactosamine. Reaction R00418.
4) UDP-N-acetyl-D-galactosamine <=> UDP-N-acetyl-D-galactosaminuronic acid. UDP-N-acetyl-D-galactosamine + 2 NAD+ + H2O <=> UDP-N-acetyl-D-galactosaminuronic acid + 2 NADH + 2 H+ (R06894, EC 1.1.1.-). Catalysed by UDP-N-acetyl-D-glucosamine/UDP-N-acetyl-D-galactosamine dehydrogenase: A0126_12605.

## Further reactions
* Crotonoyl-CoA <=> (S)-3-Hydroxybutanoyl-CoA. (S)-3-Hydroxybutanoyl-CoA <=> Crotonoyl-CoA + H2O (R03026, EC 4.2.1.150). Catalysed by short-chain-enoyl-CoA hydratase: A0126_01970.
